AGORA2 Paenibacillus sp ICGEB2008: Urea cycle
Organism: Paenibacillus sp ICGEB2008
6 reactions and 7 genes.
Reactions are grouped by the subsystem they have in other AGORA2 strains.

- Acetyl-CoA + L-glutamate → N-acetyl-L-glutamate(2-) + CoA + H+ in the cytoplasm. N-acetylglutamate synthase (EC 2.3.1.1), encoded by Paenibacillus_sp_ICGEB2008__.RAST.CDS.4544 or Paenibacillus_sp_ICGEB2008__.RAST.CDS.2480. MetaNetX MNXR30582.
- 2-acetamido-5-oxopentanoate + NADP+ + phosphate ⇌ N-acetyl-L-gamma-glutamyl phosphate(3-) + H+ + NADPH in the cytoplasm. N-acetyl-g-glutamyl-phosphate reductase (EC 1.2.1.38), encoded by Paenibacillus_sp_ICGEB2008__.RAST.CDS.2481. MetaNetX MNXR571.
- L-arginine + H2O → Ornithine + Urea in the cytoplasm. Arginase (EC 3.5.3.1), encoded by Paenibacillus_sp_ICGEB2008__.RAST.CDS.3014. Rhea 20572; KEGG R00551; MetaNetX MNXR95945.
- Carbamoyl phosphate + Ornithine ⇌ L-citrulline + H+ + phosphate in the cytoplasm. ornithine carbamoyltransferase (EC 2.1.3.3), encoded by Paenibacillus_sp_ICGEB2008__.RAST.CDS.2476 or Paenibacillus_sp_ICGEB2008__.RAST.CDS.2477. MetaNetX MNXR51003.
- L-Glutamate 5-semialdehyde → 1-Pyrroline-5-carboxylate + H2O + H+ in the cytoplasm. L-Glutamate 5-Semialdehyde Dehydratase (Spontaneous), no gene assigned. Rhea 28237; KEGG R03314; MetaNetX MNXR99897.
- S-Adenosylmethioninamine + Putrescine → 5-Methylthioadenosine + H+ + Spermidine in the cytoplasm. Spermidine Synthase (EC 2.5.1.16), encoded by Paenibacillus_sp_ICGEB2008__.RAST.CDS.2752. KEGG R01920; MetaNetX MNXR95860.